Isoquinoline alkaloid biosynthesis in Hydrogenobacter thermophilus (strain DSM 6534 / IAM 12695 / TK-6)
Subsystem of Path2Models BMID000000142515, a genome-scale metabolic model of Hydrogenobacter thermophilus (strain DSM 6534 / IAM 12695 / TK-6). It holds 2 reactions and 2 genes.
The model assigns no subsystems; reactions are grouped by the KEGG pathway of their KEGG reaction, so a group may be only a fragment of its pathway. Arrows are two-way because the pipeline did not curate directions.

1. L-tyrosine:2-oxoglutarate aminotransferase (MNXR32524_i), EC 2.6.1.1, 2.6.1.5, 2.6.1.57, 2.6.1.9
   2-oxoglutarate + L-tyrosine zwitterion <-> 3-(4-hydroxyphenyl)pyruvate + L-glutamate  (intracellular)
   Genes: Hydth_0009 or Hydth_1516

2. L-Tyrosine:oxygen oxidoreductase (deaminating) (MNXR14134_i), EC 1.4.3.2
   H(+) + H2O + dioxygen + L-tyrosine zwitterion <-> H(+) + NH4(+) + 3-(4-hydroxyphenyl)pyruvate + hydrogen peroxide  (intracellular)
   Genes: Hydth_0009 or Hydth_1516